Limonene and pinene degradation in Cytophaga hutchinsonii (strain ATCC 33406 / NCIMB 9469)
Subsystem of Path2Models BMID000000140206, a genome-scale metabolic model of Cytophaga hutchinsonii (strain ATCC 33406 / NCIMB 9469). It holds 3 reactions and 3 genes.
The model assigns no subsystems; reactions are grouped by the KEGG pathway of their KEGG reaction, so a group may be only a fragment of its pathway. Arrows are two-way because the pipeline did not curate directions.

reaction | equation | compartment | EC | gene rule | PMID
MNXR4546_i: Aldehyde:NAD+ oxidoreductase | H2O + perillyl aldehyde + NAD(+) <=> 2 H(+) + NADH(2-) + perillate | intracellular | 1.2.1.3 | CHU_0053 | -
MNXR60115_i: 2,6-Dimethyl-5-methylene-3-oxo-heptanoyl-CoA C-acetyltransferase | CoA + 2,6-Dimethyl-5-methylene-3-oxo-heptanoyl-CoA <=> propionyl-CoA(4-) + 3-Isopropylbut-3-enoyl-CoA | intracellular | 2.3.1.- | CHU_2452 | -
MNXR60116_i: 3-Isopropylbut-3-enoyl-CoA thioesterase | H2O + 3-Isopropylbut-3-enoyl-CoA <=> 2 H(+) + CoA + 3-Isopropylbut-3-enoic acid | intracellular | 3.1.2.- | CHU_1929 | -